# Cardiolipin Biosynthesis CL(13:0/i-14:0/i-24:0/a-25:0) (SMP0197734)

Organism: Homo sapiens
Category: Metabolic

## Reactions among these elements
1. Dihydroxyacetone phosphate + NADH => Glycerol 3-phosphate + NAD; catalysed by Glycerol-3-phosphate dehydrogenase [NAD(+)], cytoplasmic (GPD1)

## Proteins
Glycerol-3-phosphate dehydrogenase [NAD(+)], cytoplasmic (GPD1, P21695); 1-Acyl-sn-glycerol-3-phosphate acyltransferase epsilon (AGPAT5, Q9NUQ2); Phosphatidate cytidylyltransferase 2 (CDS2, O95674); CDP-diacylglycerol--glycerol-3-phosphate 3-phosphatidyltransferase, mitochondrial (PGS1, Q32NB8); Phosphatidylglycerophosphatase and protein-tyrosine phosphatase 1 (PTPMT1, Q8WUK0); Cardiolipin synthase (CRLS1, Q9UJA2); Glycerol-3-phosphate acyltransferase

## Genes in the diagram
GPAM

## Metabolites
CDP-DG(i-24:0/a-25:0); Coenzyme A; Cytidine monophosphate; Cytidine triphosphate; Dihydroxyacetone phosphate; Glycerol 3-phosphate; Hydrogen Ion; Isotetradecanoyl-CoA; NAD; NADH; PG(16:0/16:0); Phosphate; Pyrophosphate; Tridecanoyl-CoA; Water

## Description
Cardiolipin (CL) is an important component of the inner mitochondrial membrane where it constitutes about 20% of the total lipid composition. It is essential for the optimal function of numerous enzymes that are involved in mitochondrial energy metabolism (Wikipedia). Cardiolipin biosynthesis occurs mainly in the mitochondria, but there also exists an alternative synthesis route for CDP-diacylglycerol that takes place in the endoplasmic reticulum. This second route may supplement this pathway. All membrane-localized enzymes are coloured dark green in the image. First, dihydroxyacetone phosphate (or glycerone phosphate) from glycolysis is used by the cytosolic enzyme glycerol-3-phosphate dehydrogenase [NAD(+)] to synthesize sn-glycerol 3-phosphate. Second, the mitochondrial outer membrane enzyme glycerol-3-phosphate acyltransferase esterifies an acyl-group to the sn-1 position of sn-glycerol 3-phosphate to form 1-acyl-sn-glycerol 3-phosphate (lysophosphatidic acid or LPA). Third, the enzyme 1-acyl-sn-glycerol-3-phosphate acyltransferase converts LPA into phosphatidic acid (PA or 1,2-diacyl-sn-glycerol 3-phosphate) by esterifying an acyl-group to the sn-2 position of the glycerol backbone. PA is then transferred to the inner mitochondrial membrane to continue cardiolipin synthesis. Fourth, magnesium-dependent phosphatidate cytidylyltransferase catalyzes the conversion of PA into CDP-diacylglycerol. Fifth, CDP-diacylglycerol--glycerol-3-phosphate 3-phosphatidyltransferase synthesizes phosphatidylglycerophosphate (PGP). Sixth, phosphatidylglycerophosphatase and protein-tyrosine phosphatase dephosphorylates PGP to form phosphatidylglycerol (PG). Last, cardiolipin synthase catalyzes the synthesis of cardiolipin by transferring a phosphatidyl group from a second CDP-diacylglycerol to PG. It requires a divalent metal cation cofactor.

## References
PMID 16678169, PMID 21173190, PMID 22409430, PMID 18238778, PMID 24549054, PMID 7772607, PMID 14702039, PMID 17974005